# Biosynthesis of amino acids - Spirosoma rhododendri
KEGG pathway srho01230
Organism: Spirosoma rhododendri (Prokaryotes > Bacteria > Bacteroidota > Spirosoma)
Derived from the reference map by orthology, which does not show that the pathway is active here.
Class: Pathway map

## Lysine biosynthesis, DAP aminotransferase pathway, aspartate => lysine (module M00527, complete in this genome)
Step 1: L-Aspartate => 4-Phospho-L-aspartate. ATP + L-Aspartate <=> ADP + 4-Phospho-L-aspartate (R00480, EC 2.7.2.4). Catalysed by aspartate kinase: HH216_04495, HH216_05890; bifunctional aspartokinase / homoserine dehydrogenase 1: thrA (HH216_10220).
Step 2: 4-Phospho-L-aspartate => L-Aspartate 4-semialdehyde. L-Aspartate 4-semialdehyde + Orthophosphate + NADP+ <=> 4-Phospho-L-aspartate + NADPH + H+ (R02291, EC 1.2.1.11). Catalysed by aspartate-semialdehyde dehydrogenase: HH216_06385.
Step 3: L-Aspartate 4-semialdehyde => (2S,4S)-4-Hydroxy-2,3,4,5-tetrahydrodipicolinate. L-Aspartate 4-semialdehyde + Pyruvate <=> (2S,4S)-4-Hydroxy-2,3,4,5-tetrahydrodipicolinate + H2O (R10147, EC 4.3.3.7). Catalysed by 4-hydroxy-tetrahydrodipicolinate synthase: HH216_23100.
Step 4: (2S,4S)-4-Hydroxy-2,3,4,5-tetrahydrodipicolinate => 2,3,4,5-Tetrahydrodipicolinate. 2,3,4,5-Tetrahydrodipicolinate + NAD+ + H2O <=> (2S,4S)-4-Hydroxy-2,3,4,5-tetrahydrodipicolinate + NADH + H+ (R04198, EC 1.17.1.8). Catalysed by 4-hydroxy-tetrahydrodipicolinate reductase: dapB (HH216_10565). Alternatively: 2,3,4,5-Tetrahydrodipicolinate + NADP+ + H2O <=> (2S,4S)-4-Hydroxy-2,3,4,5-tetrahydrodipicolinate + NADPH + H+ (R04199, EC 1.17.1.8). Catalysed by 4-hydroxy-tetrahydrodipicolinate reductase: dapB.
Step 5: 2,3,4,5-Tetrahydrodipicolinate => LL-2,6-Diaminoheptanedioate. LL-2,6-Diaminoheptanedioate + 2-Oxoglutarate <=> 2,3,4,5-Tetrahydrodipicolinate + L-Glutamate + H2O (R07613, EC 2.6.1.83). Catalysed by LL-diaminopimelate aminotransferase: HH216_03605.
Step 6: LL-2,6-Diaminoheptanedioate <=> meso-2,6-Diaminoheptanedioate (R02735, EC 5.1.1.7). Catalysed by diaminopimelate epimerase: HH216_12115.
Step 7: meso-2,6-Diaminoheptanedioate => L-Lysine. meso-2,6-Diaminoheptanedioate <=> L-Lysine + CO2 (R00451, EC 4.1.1.20). Catalysed by diaminopimelate decarboxylase: lysA (HH216_11135).

## Tryptophan biosynthesis, chorismate => tryptophan (module M00023, complete in this genome)
Step 1: Chorismate => Anthranilate. Chorismate + Ammonia <=> Anthranilate + Pyruvate + H2O (R00985, EC 4.1.3.27). Catalysed by anthranilate synthase component I: HH216_05765; anthranilate synthase component II: HH216_05760, HH216_12825. Alternatively: Chorismate + L-Glutamine <=> Anthranilate + Pyruvate + L-Glutamate (R00986, EC 4.1.3.27). Catalysed by anthranilate synthase component I: HH216_05765; anthranilate synthase component II: HH216_05760, HH216_12825.
Step 2: Anthranilate => N-(5-Phospho-D-ribosyl)anthranilate. N-(5-Phospho-D-ribosyl)anthranilate + Diphosphate <=> Anthranilate + 5-Phospho-alpha-D-ribose 1-diphosphate (R01073, EC 2.4.2.18). Catalysed by anthranilate phosphoribosyltransferase: trpD (HH216_05755).
Step 3: N-(5-Phospho-D-ribosyl)anthranilate <=> 1-(2-Carboxyphenylamino)-1-deoxy-D-ribulose 5-phosphate (R03509, EC 5.3.1.24). Catalysed by phosphoribosylanthranilate isomerase: HH216_05745, HH216_10320, HH216_17230.
Step 4: 1-(2-Carboxyphenylamino)-1-deoxy-D-ribulose 5-phosphate => Indoleglycerol phosphate. 1-(2-Carboxyphenylamino)-1-deoxy-D-ribulose 5-phosphate <=> Indoleglycerol phosphate + CO2 + H2O (R03508, EC 4.1.1.48). Catalysed by indole-3-glycerol phosphate synthase: trpC (HH216_05750).
Step 5: Indoleglycerol phosphate => L-Tryptophan. L-Serine + Indoleglycerol phosphate <=> L-Tryptophan + D-Glyceraldehyde 3-phosphate + H2O (R02722, EC 4.2.1.20). Catalysed by tryptophan synthase alpha chain: HH216_05725; tryptophan synthase beta chain: trpB (HH216_05730).

## Glycolysis, core module involving three-carbon compounds (module M00002, complete in this genome)
Step 1: Glycerone phosphate <=> D-Glyceraldehyde 3-phosphate. D-Glyceraldehyde 3-phosphate <=> Glycerone phosphate (R01015, EC 5.3.1.1). Catalysed by triosephosphate isomerase (TIM): HH216_07235.
Step 2: D-Glyceraldehyde 3-phosphate <=> 3-Phospho-D-glyceroyl phosphate. D-Glyceraldehyde 3-phosphate + Orthophosphate + NAD+ <=> 3-Phospho-D-glyceroyl phosphate + NADH + H+ (R01061, EC 1.2.1.12). Catalysed by glyceraldehyde 3-phosphate dehydrogenase (phosphorylating): gap (HH216_17615).
Step 3: 3-Phospho-D-glyceroyl phosphate <=> 3-Phospho-D-glycerate. ATP + 3-Phospho-D-glycerate <=> ADP + 3-Phospho-D-glyceroyl phosphate (R01512, EC 2.7.2.3). Catalysed by phosphoglycerate kinase: HH216_23740.
Step 4: 3-Phospho-D-glycerate <=> 2-Phospho-D-glycerate. 2-Phospho-D-glycerate <=> 3-Phospho-D-glycerate (R01518, EC 5.4.2.11, 5.4.2.12). Catalysed by 2,3-bisphosphoglycerate-dependent phosphoglycerate mutase: HH216_16650; 2,3-bisphosphoglycerate-independent phosphoglycerate mutase: HH216_01120.
Step 5: 2-Phospho-D-glycerate <=> Phosphoenolpyruvate. 2-Phospho-D-glycerate <=> Phosphoenolpyruvate + H2O (R00658, EC 4.2.1.11). Catalysed by enolase 1/2/3: eno (HH216_01105).
Step 6: Phosphoenolpyruvate => Pyruvate. ATP + Pyruvate <=> ADP + Phosphoenolpyruvate (R00200, EC 2.7.1.40). Catalysed by pyruvate kinase: pyk (HH216_02110).

## Threonine biosynthesis, aspartate => homoserine => threonine (module M00018, complete in this genome)
Step 1: L-Aspartate => 4-Phospho-L-aspartate. Reaction R00480 (HH216_04495, HH216_05890, thrA), as in step 1 of module M00527.
Step 2: 4-Phospho-L-aspartate => L-Aspartate 4-semialdehyde. Reaction R02291 (HH216_06385), as in step 2 of module M00527.
Step 3: L-Aspartate 4-semialdehyde => L-Homoserine. L-Homoserine + NAD+ <=> L-Aspartate 4-semialdehyde + NADH + H+ (R01773, EC 1.1.1.3). Catalysed by bifunctional aspartokinase / homoserine dehydrogenase 1: thrA. Alternatively: L-Homoserine + NADP+ <=> L-Aspartate 4-semialdehyde + NADPH + H+ (R01775, EC 1.1.1.3). Catalysed by bifunctional aspartokinase / homoserine dehydrogenase 1: thrA.
Step 4: L-Homoserine => O-Phospho-L-homoserine. ATP + L-Homoserine <=> ADP + O-Phospho-L-homoserine (R01771, EC 2.7.1.39). Catalysed by homoserine kinase: HH216_09905.
Step 5: O-Phospho-L-homoserine => L-Threonine. O-Phospho-L-homoserine + H2O <=> L-Threonine + Orthophosphate (R01466, EC 4.2.3.1). Catalysed by threonine synthase: thrC (HH216_05570).

## Pentose phosphate pathway, non-oxidative phase, fructose-6P => ribose-5P (module M00007, complete in this genome)
Step 1: D-Fructose 6-phosphate + D-Glyceraldehyde 3-phosphate <=> D-Erythrose 4-phosphate + D-Xylulose 5-phosphate (R01067, EC 2.2.1.1). Catalysed by transketolase: tkt (HH216_09920), HH216_17265, HH216_17280, HH216_23140, HH216_23155.
Step 2: D-Erythrose 4-phosphate + D-Fructose 6-phosphate <=> Sedoheptulose 7-phosphate + D-Glyceraldehyde 3-phosphate. Sedoheptulose 7-phosphate + D-Glyceraldehyde 3-phosphate <=> D-Erythrose 4-phosphate + D-Fructose 6-phosphate (R08575, EC 2.2.1.2). Catalysed by transaldolase: fsa (HH216_22895), tal (HH216_23885).
Step 3: Sedoheptulose 7-phosphate + D-Glyceraldehyde 3-phosphate <=> D-Ribose 5-phosphate + D-Xylulose 5-phosphate (R01641, EC 2.2.1.1). Catalysed by transketolase: tkt, HH216_17265, HH216_17280, HH216_23140, HH216_23155.
Step 4: D-Xylulose 5-phosphate <=> D-Ribulose 5-phosphate. D-Ribulose 5-phosphate <=> D-Xylulose 5-phosphate (R01529, EC 5.1.3.1). Catalysed by ribulose-phosphate 3-epimerase: HH216_23110.
Step 5: D-Ribulose 5-phosphate <=> D-Ribose 5-phosphate. D-Ribose 5-phosphate <=> D-Ribulose 5-phosphate (R01056, EC 5.3.1.6). Catalysed by ribose 5-phosphate isomerase B: rpiB (HH216_20610), rpiB (HH216_21210).

## Citrate cycle, first carbon oxidation, oxaloacetate => 2-oxoglutarate (module M00010, complete in this genome)
Step 1: Oxaloacetate + Acetyl-CoA => Citrate. Citrate + CoA <=> Acetyl-CoA + H2O + Oxaloacetate (R00351, EC 2.3.3.1). Catalysed by citrate synthase: HH216_03735.
Step 2: Citrate => Isocitrate. Citrate <=> cis-Aconitate + H2O (R01325, EC 4.2.1.3). Catalysed by aconitate hydratase A / 2-methylisocitrate dehydratase: HH216_12390. Then: Isocitrate <=> cis-Aconitate + H2O (R01900, EC 4.2.1.3). Catalysed by aconitate hydratase A / 2-methylisocitrate dehydratase: HH216_12390. Alternatively: Citrate <=> Isocitrate (R01324, EC 4.2.1.3). Catalysed by aconitate hydratase A / 2-methylisocitrate dehydratase: HH216_12390.
Step 3: Isocitrate => 2-Oxoglutarate. Isocitrate + NADP+ <=> Oxalosuccinate + NADPH + H+ (R01899, EC 1.1.1.42). Catalysed by isocitrate dehydrogenase: HH216_03235. Then: Oxalosuccinate <=> 2-Oxoglutarate + CO2 (R00268, EC 1.1.1.42). Catalysed by isocitrate dehydrogenase: HH216_03235. Alternatively: Isocitrate + NADP+ <=> 2-Oxoglutarate + CO2 + NADPH + H+ (R00267, EC 1.1.1.42). Catalysed by isocitrate dehydrogenase: HH216_03235.

## Proline biosynthesis, glutamate => proline (module M00015, complete in this genome)
Step 1: L-Glutamate => L-Glutamyl 5-phosphate. ATP + L-Glutamate <=> ADP + L-Glutamyl 5-phosphate (R00239, EC 2.7.2.11). Catalysed by glutamate 5-kinase: proB (HH216_22255).
Step 2: L-Glutamyl 5-phosphate => L-Glutamate 5-semialdehyde. L-Glutamate 5-semialdehyde + Orthophosphate + NADP+ <=> L-Glutamyl 5-phosphate + NADPH + H+ (R03313, EC 1.2.1.41). Catalysed by glutamate-5-semialdehyde dehydrogenase: HH216_22260.
Step 3: L-Glutamate 5-semialdehyde => (S)-1-Pyrroline-5-carboxylate. L-Glutamate 5-semialdehyde <=> (S)-1-Pyrroline-5-carboxylate + H2O (R03314). Non-enzymatic.
Step 4: (S)-1-Pyrroline-5-carboxylate => L-Proline. L-Proline + NADP+ <=> (S)-1-Pyrroline-5-carboxylate + NADPH + H+ (R01251, EC 1.5.1.2). Catalysed by pyrroline-5-carboxylate reductase: HH216_07510.

## Cysteine biosynthesis, serine => cysteine (module M00021, complete in this genome)
Step 1: L-Serine => O-Acetyl-L-serine. L-Serine + Acetyl-CoA <=> O-Acetyl-L-serine + CoA (R00586, EC 2.3.1.30). Catalysed by serine O-acetyltransferase: HH216_01435, HH216_21230.
Step 2: O-Acetyl-L-serine + Hydrogen sulfide => L-Cysteine. O-Acetyl-L-serine + Hydrogen sulfide <=> L-Cysteine + Acetate (R00897, EC 2.5.1.47). Catalysed by cysteine synthase: cysK (HH216_21235).

## Cysteine biosynthesis, homocysteine + serine => cysteine (module M00338, complete in this genome)
Step 1: L-Serine + L-Homocysteine => L-Cystathionine. L-Serine + L-Homocysteine <=> L-Cystathionine + H2O (R01290, EC 4.2.1.22). Catalysed by cystathionine beta-synthase: HH216_08175.
Step 2: L-Cystathionine => L-Cysteine. L-Cystathionine + H2O <=> L-Cysteine + Ammonia + 2-Oxobutanoate (R01001, EC 4.4.1.1). Catalysed by cystathionine gamma-lyase: HH216_05085.

## Lysine biosynthesis, succinyl-DAP pathway, aspartate => lysine (module M00016, partly present)
Step 1: L-Aspartate => 4-Phospho-L-aspartate. Reaction R00480 (HH216_04495, HH216_05890, thrA), as in step 1 of module M00527.
Step 2: 4-Phospho-L-aspartate => L-Aspartate 4-semialdehyde. Reaction R02291 (HH216_06385), as in step 2 of module M00527.
Step 3: L-Aspartate 4-semialdehyde => (2S,4S)-4-Hydroxy-2,3,4,5-tetrahydrodipicolinate. Reaction R10147 (HH216_23100), as in step 3 of module M00527.
Step 4: (2S,4S)-4-Hydroxy-2,3,4,5-tetrahydrodipicolinate => 2,3,4,5-Tetrahydrodipicolinate. Reaction R04198 (dapB), as in step 4 of module M00527. Alternatively: Reaction R04199 (dapB), as in step 4 of module M00527.
Step 5: 2,3,4,5-Tetrahydrodipicolinate => N-Succinyl-2-L-amino-6-oxoheptanedioate. Succinyl-CoA + 2,3,4,5-Tetrahydrodipicolinate + H2O <=> CoA + N-Succinyl-2-L-amino-6-oxoheptanedioate (R04365, EC 2.3.1.117). Catalysed by 2,3,4,5-tetrahydropyridine-2,6-dicarboxylate N-succinyltransferase: HH216_17610.
Step 6: N-Succinyl-2-L-amino-6-oxoheptanedioate => N-Succinyl-LL-2,6-diaminoheptanedioate. N-Succinyl-LL-2,6-diaminoheptanedioate + 2-Oxoglutarate <=> N-Succinyl-2-L-amino-6-oxoheptanedioate + L-Glutamate (R04475, EC 2.6.1.17). Catalysed by acetylornithine/N-succinyldiaminopimelate aminotransferase: HH216_00340.
Step 7: N-Succinyl-LL-2,6-diaminoheptanedioate => LL-2,6-Diaminoheptanedioate. Reaction R02734. No gene is listed for this step.
Step 8: LL-2,6-Diaminoheptanedioate => meso-2,6-Diaminoheptanedioate. Reaction R02735 (HH216_12115), as in step 6 of module M00527.
Step 9: meso-2,6-Diaminoheptanedioate => L-Lysine. Reaction R00451 (lysA), as in step 7 of module M00527.

## Methionine biosynthesis, aspartate => homoserine => methionine (module M00017, partly present)
Step 1: L-Aspartate => 4-Phospho-L-aspartate. Reaction R00480 (HH216_04495, HH216_05890, thrA), as in step 1 of module M00527.
Step 2: 4-Phospho-L-aspartate => L-Aspartate 4-semialdehyde. Reaction R02291 (HH216_06385), as in step 2 of module M00527.
Step 3: L-Aspartate 4-semialdehyde => L-Homoserine. Reaction R01773 (thrA), as in step 3 of module M00018. Alternatively: Reaction R01775 (thrA), as in step 3 of module M00018.
Step 4: L-Homoserine => O-Succinyl-L-homoserine. Succinyl-CoA + L-Homoserine <=> CoA + O-Succinyl-L-homoserine (R01777, EC 2.3.1.46). Catalysed by homoserine O-acetyltransferase/O-succinyltransferase: metX (HH216_02395).
Step 5: O-Succinyl-L-homoserine => L-Cystathionine. O-Succinyl-L-homoserine + L-Cysteine <=> L-Cystathionine + Succinate (R03260, EC 2.5.1.48). Catalysed by cystathionine gamma-synthase: HH216_01765, HH216_18330.
Step 6: From the product of step 3: L-Homoserine => O-Phospho-L-homoserine. Reaction R01771 (HH216_09905), as in step 4 of module M00018.
Step 7: O-Phospho-L-homoserine => L-Cystathionine. Reaction R13363. No gene is listed for this step.
Step 8: L-Cystathionine => L-Homocysteine. Reaction R01286. No gene is listed for this step.
Step 9: L-Homocysteine => L-Methionine. 5-Methyltetrahydropteroyltri-L-glutamate + L-Homocysteine <=> Tetrahydropteroyltri-L-glutamate + L-Methionine (R04405, EC 2.1.1.14). Catalysed by 5-methyltetrahydropteroyltriglutamate--homocysteine methyltransferase: metE (HH216_20590).

## Valine/isoleucine biosynthesis, pyruvate => valine / 2-oxobutanoate => isoleucine (module M00019, partly present)
Step 1: Pyruvate => (S)-2-Acetolactate. (S)-2-Acetolactate + CO2 <=> 2 Pyruvate (R00226, EC 2.2.1.6). Catalysed by acetolactate synthase I/II/III large subunit: ilvB (HH216_06045); acetolactate synthase I/III small subunit: ilvN (HH216_06040).
Step 2: (S)-2-Acetolactate => 3-Hydroxy-3-methyl-2-oxobutanoic acid. Reaction R05071. No gene is listed for this step.
Step 3: 3-Hydroxy-3-methyl-2-oxobutanoic acid => (R)-2,3-Dihydroxy-3-methylbutanoate. Reaction R04440. No gene is listed for this step.
Step 4: (R)-2,3-Dihydroxy-3-methylbutanoate => 3-Methyl-2-oxobutanoic acid. (R)-2,3-Dihydroxy-3-methylbutanoate <=> 3-Methyl-2-oxobutanoic acid + H2O (R04441, EC 4.2.1.9). Catalysed by dihydroxy-acid dehydratase: ilvD (HH216_06060).
Step 5: 3-Methyl-2-oxobutanoic acid <=> L-Valine. L-Valine + 2-Oxoglutarate <=> 3-Methyl-2-oxobutanoic acid + L-Glutamate (R01214, EC 2.6.1.42). Catalysed by branched-chain amino acid aminotransferase: HH216_00640, HH216_11600.
Step 6: New starting compound: 2-Oxobutanoate => (S)-2-Aceto-2-hydroxybutanoate. Pyruvate + 2-Oxobutanoate <=> (S)-2-Aceto-2-hydroxybutanoate + CO2 (R08648, EC 2.2.1.6). Catalysed by acetolactate synthase I/II/III large subunit: ilvB; acetolactate synthase I/III small subunit: ilvN.
Step 7: (S)-2-Aceto-2-hydroxybutanoate => (R)-3-Hydroxy-3-methyl-2-oxopentanoate. Reaction R05069. No gene is listed for this step.
Step 8: (R)-3-Hydroxy-3-methyl-2-oxopentanoate => (R)-2,3-Dihydroxy-3-methylpentanoate. Reaction R05068. No gene is listed for this step.
Step 9: (R)-2,3-Dihydroxy-3-methylpentanoate => (S)-3-Methyl-2-oxopentanoic acid. (R)-2,3-Dihydroxy-3-methylpentanoate <=> (S)-3-Methyl-2-oxopentanoic acid + H2O (R05070, EC 4.2.1.9). Catalysed by dihydroxy-acid dehydratase: ilvD.
Step 10: (S)-3-Methyl-2-oxopentanoic acid <=> L-Isoleucine. L-Isoleucine + 2-Oxoglutarate <=> (S)-3-Methyl-2-oxopentanoic acid + L-Glutamate (R02199, EC 2.6.1.42). Catalysed by branched-chain amino acid aminotransferase: HH216_00640, HH216_11600.

## Histidine biosynthesis, PRPP => histidine (module M00026, partly present)
Step 1: 5-Phospho-alpha-D-ribose 1-diphosphate => 1-(5-Phospho-D-ribosyl)-ATP. 1-(5-Phospho-D-ribosyl)-ATP + Diphosphate <=> ATP + 5-Phospho-alpha-D-ribose 1-diphosphate (R01071, EC 2.4.2.17). Catalysed by ATP phosphoribosyltransferase: HH216_13665.
Step 2: 1-(5-Phospho-D-ribosyl)-ATP => Phosphoribosyl-AMP. Reaction R04035. No gene is listed for this step.
Step 3: Phosphoribosyl-AMP => 5-(5-Phospho-D-ribosylaminoformimino)-1-(5-phosphoribosyl)-imidazole-4-carboxamide. Reaction R04037. No gene is listed for this step.
Step 4: 5-(5-Phospho-D-ribosylaminoformimino)-1-(5-phosphoribosyl)-imidazole-4-carboxamide <=> N-(5'-Phospho-D-1'-ribulosylformimino)-5-amino-1-(5''-phospho-D-ribosyl)-4-imidazolecarboxamide (R04640, EC 5.3.1.16). Catalysed by phosphoribosylformimino-5-aminoimidazole carboxamide ribotide isomerase: hisA (HH216_05450).
Step 5: N-(5'-Phospho-D-1'-ribulosylformimino)-5-amino-1-(5''-phospho-D-ribosyl)-4-imidazolecarboxamide => D-erythro-1-(Imidazol-4-yl)glycerol 3-phosphate. N-(5'-Phospho-D-1'-ribulosylformimino)-5-amino-1-(5''-phospho-D-ribosyl)-4-imidazolecarboxamide + L-Glutamine <=> D-erythro-1-(Imidazol-4-yl)glycerol 3-phosphate + 1-(5'-Phosphoribosyl)-5-amino-4-imidazolecarboxamide + L-Glutamate (R04558, EC 4.3.2.10). Catalysed by imidazole glycerol-phosphate synthase subunit HisF: hisF (HH216_05435); imidazole glycerol-phosphate synthase subunit HisH: hisH (HH216_05455).
Step 6: D-erythro-1-(Imidazol-4-yl)glycerol 3-phosphate => 3-(Imidazol-4-yl)-2-oxopropyl phosphate. D-erythro-1-(Imidazol-4-yl)glycerol 3-phosphate <=> 3-(Imidazol-4-yl)-2-oxopropyl phosphate + H2O (R03457, EC 4.2.1.19). Catalysed by imidazoleglycerol-phosphate dehydratase / histidinol-phosphatase: hisB (HH216_02495).
Step 7: 3-(Imidazol-4-yl)-2-oxopropyl phosphate => L-Histidinol phosphate. L-Histidinol phosphate + 2-Oxoglutarate <=> 3-(Imidazol-4-yl)-2-oxopropyl phosphate + L-Glutamate (R03243, EC 2.6.1.9). Catalysed by histidinol-phosphate aminotransferase: HH216_00180, HH216_07335, hisC (HH216_13635).
Step 8: L-Histidinol phosphate => L-Histidinol. L-Histidinol phosphate + H2O <=> L-Histidinol + Orthophosphate (R03013, EC 3.1.3.15). Catalysed by imidazoleglycerol-phosphate dehydratase / histidinol-phosphatase: hisB.
Step 9: L-Histidinol => L-Histidinal. L-Histidinol + NAD+ <=> L-Histidinal + NADH + H+ (R03012, EC 1.1.1.23). Catalysed by histidinol dehydrogenase: hisD (HH216_13660).
Step 10: L-Histidinal => L-Histidine. L-Histidinal + H2O + NAD+ <=> L-Histidine + NADH + H+ (R01163, EC 1.1.1.23). Catalysed by histidinol dehydrogenase: hisD.

## Arginine biosynthesis, glutamate => acetylcitrulline => arginine (module M00845, partly present)
Step 1: L-Glutamate => N-Acetyl-L-glutamate. Reaction R00259. No gene is listed for this step.
Step 2: N-Acetyl-L-glutamate => N-Acetyl-L-glutamate 5-phosphate. ATP + N-Acetyl-L-glutamate <=> ADP + N-Acetyl-L-glutamate 5-phosphate (R02649, EC 2.7.2.8). Catalysed by acetylglutamate kinase: argB (HH216_00325).
Step 3: N-Acetyl-L-glutamate 5-phosphate => N-Acetyl-L-glutamate 5-semialdehyde. N-Acetyl-L-glutamate 5-semialdehyde + Orthophosphate + NADP+ <=> N-Acetyl-L-glutamate 5-phosphate + NADPH + H+ (R03443, EC 1.2.1.38). Catalysed by N-acetyl-gamma-glutamyl-phosphate reductase: HH216_22015.
Step 4: N-Acetyl-L-glutamate 5-semialdehyde => N-Acetylornithine. N-Acetylornithine + 2-Oxoglutarate <=> N-Acetyl-L-glutamate 5-semialdehyde + L-Glutamate (R02283, EC 2.6.1.11). Catalysed by acetylornithine/N-succinyldiaminopimelate aminotransferase: HH216_00340.
Step 5: N-Acetylornithine + Carbamoyl phosphate => N-Acetyl-L-citrulline. Reaction R07245. No gene is listed for this step.
Step 6: N-Acetyl-L-citrulline => L-Citrulline. N-Acetyl-L-citrulline + H2O <=> Acetate + L-Citrulline (R09107, EC 3.5.1.16). Catalysed by acetylornithine deacetylase: HH216_13930.
Step 7: L-Citrulline + L-Aspartate => N-(L-Arginino)succinate. ATP + L-Citrulline + L-Aspartate <=> AMP + Diphosphate + N-(L-Arginino)succinate (R01954, EC 6.3.4.5). Catalysed by argininosuccinate synthase: argG (HH216_22025).
Step 8: N-(L-Arginino)succinate => L-Arginine + Fumarate. N-(L-Arginino)succinate <=> Fumarate + L-Arginine (R01086, EC 4.3.2.1). Catalysed by argininosuccinate lyase: argH (HH216_10340).

## Phenylalanine biosynthesis, chorismate => phenylpyruvate => phenylalanine (module M00024, partly present)
Step 1: Chorismate <=> Prephenate (R01715, EC 5.4.99.5). Catalysed by chorismate mutase: HH216_04710; chorismate mutase / prephenate dehydratase: pheA (HH216_11980).
Step 2: Prephenate => Phenylpyruvate. Prephenate <=> Phenylpyruvate + H2O + CO2 (R01373, EC 4.2.1.51). Catalysed by chorismate mutase / prephenate dehydratase: pheA.
Step 3: Phenylpyruvate => L-Phenylalanine. L-Phenylalanine + 2-Oxoglutarate <=> Phenylpyruvate + L-Glutamate (R00694, EC 2.6.1.1, 2.6.1.9). Catalysed by aspartate aminotransferase: HH216_08985; histidinol-phosphate aminotransferase: HH216_00180, HH216_07335, hisC.

## Tyrosine biosynthesis, chorismate => HPP => tyrosine (module M00025, partly present)
Step 1: Chorismate => Prephenate. Reaction R01715 (HH216_04710, pheA), as in step 1 of module M00024.
Step 2: Prephenate => 3-(4-Hydroxyphenyl)pyruvate. Prephenate + NAD+ <=> 3-(4-Hydroxyphenyl)pyruvate + CO2 + NADH + H+ (R01728, EC 1.3.1.12). Catalysed by prephenate dehydrogenase: HH216_03610.
Step 3: 3-(4-Hydroxyphenyl)pyruvate => L-Tyrosine. L-Tyrosine + 2-Oxoglutarate <=> 3-(4-Hydroxyphenyl)pyruvate + L-Glutamate (R00734, EC 2.6.1.1, 2.6.1.9). Catalysed by aspartate aminotransferase: HH216_08985; histidinol-phosphate aminotransferase: HH216_00180, HH216_07335, hisC.

## Isoleucine biosynthesis, pyruvate => 2-oxobutanoate (module M00535, partly present)
Step 1: Pyruvate => (R)-2-Methylmalate. Reaction R07399. No gene is listed for this step.
Step 2: (R)-2-Methylmalate => 2-Methylmaleate. (R)-2-Methylmalate <=> 2-Methylmaleate + H2O (R03896, EC 4.2.1.35). Catalysed by 3-isopropylmalate/(R)-2-methylmalate dehydratase large subunit: leuC (HH216_06005); 3-isopropylmalate/(R)-2-methylmalate dehydratase small subunit: leuD (HH216_05995).
Step 3: 2-Methylmaleate => D-erythro-3-Methylmalate. 2-Methylmaleate + H2O <=> D-erythro-3-Methylmalate (R03898, EC 4.2.1.35). Catalysed by 3-isopropylmalate/(R)-2-methylmalate dehydratase large subunit: leuC; 3-isopropylmalate/(R)-2-methylmalate dehydratase small subunit: leuD.
Step 4: D-erythro-3-Methylmalate => 2-Oxobutanoate. 2-Oxobutanoate + CO2 + NADH + H+ <=> D-erythro-3-Methylmalate + NAD+ (R00994, EC 1.1.1.85). Catalysed by 3-isopropylmalate dehydrogenase: leuB (HH216_05990).

## Serine biosynthesis, glycerate-3P => serine (module M00020, partly present)
Step 1: 3-Phospho-D-glycerate <=> 3-Phosphonooxypyruvate. 3-Phospho-D-glycerate + NAD+ <=> 3-Phosphonooxypyruvate + NADH + H+ (R01513, EC 1.1.1.95). Catalysed by D-3-phosphoglycerate dehydrogenase / 2-oxoglutarate reductase: serA (HH216_10455), HH216_13375.
Step 2: 3-Phosphonooxypyruvate <=> O-Phospho-L-serine. O-Phospho-L-serine + 2-Oxoglutarate <=> 3-Phosphonooxypyruvate + L-Glutamate (R04173, EC 2.6.1.52). Catalysed by phosphoserine aminotransferase: HH216_10450.
Step 3: O-Phospho-L-serine => L-Serine. Reaction R00582. No gene is listed for this step.

## Formaldehyde assimilation, ribulose monophosphate pathway (module M00345, partly present)
Step 1: D-Ribulose 5-phosphate + Formaldehyde <=> D-arabino-Hex-3-ulose 6-phosphate. Reaction R05338. No gene is listed for this step.
Step 2: D-arabino-Hex-3-ulose 6-phosphate <=> D-Fructose 6-phosphate. Reaction R05339. No gene is listed for this step.
Step 3: D-Fructose 6-phosphate <=> D-Fructose 1,6-bisphosphate. ATP + D-Fructose 6-phosphate <=> ADP + D-Fructose 1,6-bisphosphate (R00756, EC 2.7.1.11). Catalysed by 6-phosphofructokinase 1: pfkA (HH216_02930).
Step 4: D-Fructose 1,6-bisphosphate <=> D-Glyceraldehyde 3-phosphate. D-Fructose 1,6-bisphosphate <=> Glycerone phosphate + D-Glyceraldehyde 3-phosphate (R01068, EC 4.1.2.13). Catalysed by fructose-bisphosphate aldolase, class II: fbaA (HH216_00685).

## Further reactions
2-Dehydro-3-deoxy-D-arabino-heptonate 7-phosphate => 3-Dehydroquinate. 2-Dehydro-3-deoxy-D-arabino-heptonate 7-phosphate <=> 3-Dehydroquinate + Orthophosphate (R03083, EC 4.2.3.4). Catalysed by 3-dehydroquinate synthase: aroB (HH216_00165), HH216_02135.
3-Dehydroquinate => 3-Dehydroshikimate. 3-Dehydroquinate <=> 3-Dehydroshikimate + H2O (R03084, EC 4.2.1.10). Catalysed by 3-dehydroquinate dehydratase II: aroQ (HH216_23305).
Shikimate => Shikimate 3-phosphate. ATP + Shikimate <=> ADP + Shikimate 3-phosphate (R02412, EC 2.7.1.71). Catalysed by shikimate kinase: HH216_20860.
Shikimate 3-phosphate => 5-O-(1-Carboxyvinyl)-3-phosphoshikimate. Phosphoenolpyruvate + Shikimate 3-phosphate <=> Orthophosphate + 5-O-(1-Carboxyvinyl)-3-phosphoshikimate (R03460, EC 2.5.1.19). Catalysed by 3-phosphoshikimate 1-carboxyvinyltransferase: HH216_10995.
L-Threonine => 2-Oxobutanoate. L-Threonine <=> 2-Oxobutanoate + Ammonia (R00996, EC 4.3.1.19). Catalysed by threonine dehydratase: ilvA (HH216_06020).
L-Methionine => S-Adenosyl-L-methionine. Orthophosphate + Diphosphate + S-Adenosyl-L-methionine <=> ATP + L-Methionine + H2O (R00177, EC 2.5.1.6). Catalysed by S-adenosylmethionine synthetase: HH216_11345.
S-Adenosyl-L-homocysteine => S-Ribosyl-L-homocysteine. S-Adenosyl-L-homocysteine + H2O <=> S-Ribosyl-L-homocysteine + Adenine (R00194, EC 3.2.2.9). Catalysed by adenosylhomocysteine nucleosidase: HH216_02420.
N-Acetylornithine => L-Ornithine. N-Acetylornithine + H2O <=> Acetate + L-Ornithine (R00669, EC 3.5.1.16). Catalysed by acetylornithine deacetylase: HH216_13930.
L-Arogenate => L-Phenylalanine. L-Arogenate <=> L-Phenylalanine + H2O + CO2 (R00691, EC 4.2.1.51). Catalysed by chorismate mutase / prephenate dehydratase: pheA.
D-Ribose 5-phosphate => 5-Phospho-alpha-D-ribose 1-diphosphate. ATP + D-Ribose 5-phosphate <=> AMP + 5-Phospho-alpha-D-ribose 1-diphosphate (R01049, EC 2.7.6.1). Catalysed by ribose-phosphate pyrophosphokinase: HH216_14260.
Pyruvate => Oxaloacetate. ATP + Pyruvate + HCO3- <=> ADP + Orthophosphate + Oxaloacetate (R00344, EC 6.4.1.1). Catalysed by pyruvate carboxylase: HH216_09900.
3-Methyl-2-oxobutanoic acid => alpha-Isopropylmalate. alpha-Isopropylmalate + CoA <=> Acetyl-CoA + 3-Methyl-2-oxobutanoic acid + H2O (R01213, EC 2.3.3.13). Catalysed by 2-isopropylmalate synthase: HH216_05985.
alpha-Isopropylmalate => (2R,3S)-3-Isopropylmalate. (2R,3S)-3-Isopropylmalate <=> alpha-Isopropylmalate (R10170, EC 4.2.1.33). Catalysed by 3-isopropylmalate/(R)-2-methylmalate dehydratase large subunit: leuC; 3-isopropylmalate/(R)-2-methylmalate dehydratase small subunit: leuD.
(2R,3S)-3-Isopropylmalate => 4-Methyl-2-oxopentanoate. (2R,3S)-3-Isopropylmalate + NAD+ <=> 4-Methyl-2-oxopentanoate + CO2 + NADH + H+ (R10052, EC 1.1.1.85). Catalysed by 3-isopropylmalate dehydrogenase: leuB.
L-Aspartate <=> Oxaloacetate. L-Aspartate + 2-Oxoglutarate <=> Oxaloacetate + L-Glutamate (R00355, EC 2.6.1.1). Catalysed by aspartate aminotransferase: HH216_08985.
L-Glutamate => L-Glutamine. ATP + L-Glutamate + Ammonia <=> ADP + Orthophosphate + L-Glutamine (R00253, EC 6.3.1.2). Catalysed by glutamine synthetase: HH216_20790, HH216_22730.
L-Glutamine => L-Glutamate. 2 L-Glutamate + NADP+ <=> L-Glutamine + 2-Oxoglutarate + NADPH + H+ (R00114, EC 1.4.1.13). Catalysed by glutamate synthase (NADPH) large chain: gltB (HH216_20885); glutamate synthase (NADPH) small chain: HH216_20895.
L-Threonine <=> Glycine. L-Threonine <=> Glycine + Acetaldehyde (R00751, EC 4.1.2.48). Catalysed by threonine aldolase: HH216_20370.
Glycine <=> L-Serine. 5,10-Methylenetetrahydrofolate + Glycine + H2O <=> Tetrahydrofolate + L-Serine (R00945, EC 2.1.2.1). Catalysed by glycine hydroxymethyltransferase: HH216_07810.
L-Serine => Pyruvate. L-Serine <=> Pyruvate + Ammonia (R00220, EC 4.3.1.17, 4.3.1.19). Catalysed by L-serine dehydratase: HH216_13035; threonine dehydratase: ilvA.
2-Oxoglutarate <=> L-Glutamate. L-Alanine + 2-Oxoglutarate <=> Pyruvate + L-Glutamate (R00258, EC 2.6.1.2). Catalysed by alanine-synthesizing transaminase: HH216_21205.
(S)-1-Pyrroline-5-carboxylate => L-Proline. L-Proline + NAD+ <=> (S)-1-Pyrroline-5-carboxylate + NADH + H+ (R01248, EC 1.5.1.2). Catalysed by pyrroline-5-carboxylate reductase: HH216_07510.
O-Phospho-L-serine => L-Cysteine. O-Phospho-L-serine + Hydrogen sulfide <=> L-Cysteine + Orthophosphate (R07274, EC 2.5.1.47). Catalysed by cysteine synthase: cysK.
L-Phenylalanine => L-Tyrosine. Tetrahydrobiopterin + L-Phenylalanine + Oxygen <=> Dihydrobiopterin + L-Tyrosine + H2O (R01795, EC 1.14.16.1). Catalysed by phenylalanine-4-hydroxylase: HH216_03840.
O-Acetyl-L-serine => S-Sulfo-L-cysteine. O-Acetyl-L-serine + Thiosulfate <=> S-Sulfo-L-cysteine + Acetate (R03132, EC 2.5.1.144). Catalysed by S-sulfo-L-cysteine synthase (O-acetyl-L-serine-dependent): cysM (HH216_07420).
L-Histidinol => L-Histidine. L-Histidinol + 2 NAD+ + H2O <=> L-Histidine + 2 NADH + 2 H+ (R01158, EC 1.1.1.23). Catalysed by histidinol dehydrogenase: hisD.
L-Leucine <=> 4-Methyl-2-oxopentanoate. L-Leucine + 2-Oxoglutarate <=> 4-Methyl-2-oxopentanoate + L-Glutamate (R01090, EC 2.6.1.42). Catalysed by branched-chain amino acid aminotransferase: HH216_00640, HH216_11600.

## Modules complete in this genome
Lysine biosynthesis, DAP aminotransferase pathway, aspartate => lysine (M00527)
Cysteine biosynthesis, serine => cysteine (M00021)
Tryptophan biosynthesis, chorismate => tryptophan (M00023)
Cysteine biosynthesis, homocysteine + serine => cysteine (M00338)
Citrate cycle, first carbon oxidation, oxaloacetate => 2-oxoglutarate (M00010)
Glycolysis, core module involving three-carbon compounds (M00002)
PRPP biosynthesis, ribose-5P => PRPP (M00005)
Pentose phosphate pathway, non-oxidative phase, fructose-6P => ribose-5P (M00007)
Proline biosynthesis, glutamate => proline (M00015)
Threonine biosynthesis, aspartate => homoserine => threonine (M00018)
Leucine biosynthesis, 2-oxoisovalerate => 2-oxoisocaproate (M00432)
